A KEGG organism pathway
Organism: Alteromonas sp. CI.11.F.A3 (Prokaryotes > Bacteria > other Gammaproteobacteria > Alteromonas)
Projected from a reference pathway through KEGG orthologs, so not all of it need apply to this organism.
Only part of this genome's gene assignments is listed here.

[Genes]
* recG (R1T43_19860): ATP-dependent DNA helicase RecG [K03655; EC 5.6.2.4]

Name of this pathway: Homologous recombination - Alteromonas sp. CI.11.F.A3
KEGG pathway altf03440
Class: Genetic Information Processing > Replication and repair
